One subsystem of AGORA2 Yersinia enterocolitica subsp palearctica Y11, a genome-scale metabolic model of Yersinia enterocolitica subsp palearctica Y11, version 2.01: 30 reactions and 18 genes.

- D-Arabinose 5-phosphate + H2O + Phosphoenolpyruvate <-> 3-Deoxy-D-manno-octulosonate 8-phosphate + phosphate in the cytosol. 3-deoxy-D-manno-octulosonic-acid 8-phosphate synthease, reversible (EC 2.5.1.55), encoded by kdsA.
- H2O + 3-Deoxy-D-manno-octulosonate 8-phosphate -> 3-Deoxy-D-manno-2-octulosonate + phosphate in the cytosol. 3-deoxy-manno-octulosonate-8-phosphatase (EC 3.1.3.45), encoded by kdsC or kdsC.
- CTP + 3-Deoxy-D-manno-2-octulosonate -> CMP-3-deoxy-D-manno-octulosonate + Diphosphate in the cytosol. 3-deoxy-manno-octulosonate cytidylyltransferase (EC 2.7.7.38), encoded by (kdsB or kdsB) or (cdsA or cdsA).
- CMP-3-deoxy-D-manno-octulosonate + KDO-lipid IV(A) <-> CMP + H+ + KDO(2)-lipid IV(A) in the cytosol. 3-deoxy-D-manno-octulosonic acid transferase (EC 2.4.99.13), no gene assigned.
- Dodecanoyl-ACP (n-C12:0ACP) + KDO(2)-lipid IV(A) -> acyl carrier protein + KDO(2)-lipid IV(A) with laurate in the cytosol. Endotoxin Synthesis (lauroyl transferase) (EC 2.3.1.-), encoded by Y11_RS02340 or lpxP or lpxM or Y11_RS02340.
- KDO(2)-lipid IV(A) with laurate + Myristoyl-ACP (n-C14:0ACP) -> acyl carrier protein + KDO(2)-lipid (A) in the cytosol. Endotoxin Synthesis (myristoyl transferase) (EC 2.3.1.-), no gene assigned.
- ADP-L-glycero-D-manno-heptose + KDO(2)-lipid (A) -> ADP + H+ + heptosyl-kdo2-lipidA in the cytosol. heptosyltransferase I (LPS core synthesis) (EC 2.4.1.-), encoded by rfaC.
- ADP-L-glycero-D-manno-heptose + heptosyl-kdo2-lipidA -> ADP + H+ + heptosyl-heptosyl-kdo2-lipidA in the cytosol. heptosyltransferase II (LPS core synthesis) (EC 2.4.1.-), encoded by rfaF.
- ATP + heptosyl-heptosyl-kdo2-lipidA -> ADP + H+ + phospho-heptosyl-heptosyl-kdo2-lipidA in the cytosol. LPS heptose kinase I (LPS core synthesis) (EC 2.7.1.166), no gene assigned.
- ADP-L-glycero-D-manno-heptose + phospho-heptosyl-heptosyl-kdo2-lipidA -> ADP + H+ + heptosyl-phospho-heptosyl-heptosyl-kdo2-lipidA in the cytosol. heptosyltransferase III (LPS core synthesis) (EC 2.4.1.-), encoded by rfaQ.
- ATP + heptosyl-phospho-heptosyl-heptosyl-kdo2-lipidA -> ADP + H+ + phospho-heptosyl-phospho-heptosyl-heptosyl-kdo2-lipidA in the cytosol. LPS heptose kinase II (LPS core synthesis) (EC 2.7.1.167), no gene assigned.
- CMP-3-deoxy-D-manno-octulosonate + phospho-heptosyl-phospho-heptosyl-heptosyl-kdo2-lipidA -> CMP + H+ + kdo-phospho-heptosyl-phospho-heptosyl-heptosyl-kdo2-lipidA in the cytosol. 3-deoxy-D-manno-octulosonic acid transferase III (LPS core biosynthesis) (EC 2.4.99.12), no gene assigned.
- dTDP-L-rhamnose + kdo-phospho-heptosyl-phospho-heptosyl-heptosyl-kdo2-lipidA -> dTDP + H+ + inner core oligosaccharide lipid A (E coli) in the cytosol. rhamnosyltransferase I (LPS core biosynthesis) (EC 2.4.1.-), no gene assigned.
- inner core oligosaccharide lipid A (E coli) + UDPglucose -> glucosyl-inner core oligosaccharide lipid A + H+ + UDP in the cytosol. glucosyltransferase I (LPS core synthesis) (EC 2.4.1.-), no gene assigned.
- glucosyl-inner core oligosaccharide lipid A + UDPglucose -> galactosyl-glucosyl-inner core oligosaccharide lipid A + H+ + UDP in the cytosol. galactosyltransferase I (LPS core synthesis) (EC 2.4.1.-), no gene assigned.
- galactosyl-glucosyl-inner core oligosaccharide lipid A + UDPglucose -> glucosyl-galactosyl-glucosyl-inner core oligosaccharide lipid A + H+ + UDP in the cytosol. glucosyltransferase II (LPS core synthesis) (EC 2.4.1.-), no gene assigned.
- glucosyl-galactosyl-glucosyl-inner core oligosaccharide lipid A + UDPglucose -> glucosyl-glucosyl-galactosyl-glucosyl-inner core oligosaccharide lipid A + H+ + UDP in the cytosol. glucosyltransferase III (LPS core synthesis) (EC 2.4.1.-), no gene assigned.
- ADP-L-glycero-D-manno-heptose + glucosyl-glucosyl-galactosyl-glucosyl-inner core oligosaccharide lipid A -> ADP + core oligosaccharide lipid A + H+ in the cytosol. heptosyltransferase IV (LPS core synthesis) (EC 2.4.1.56), no gene assigned.
- CMP-3-deoxy-D-manno-octulosonate + 2,3,23-Tetrakis(beta-hydroxymyristoyl)-D-glucosaminyl-1,6-beta-D-glucosamine 1,4-bisphosphate -> CMP + H+ + KDO-lipid IV(A) in the cytosol. 3-deoxy-D-manno-octulosonic acid transferase (EC 2.4.99.12), no gene assigned.
- Sedoheptulose 7-phosphate <-> D-Glycero-D-manno-heptose 7-phosphate in the cytosol. sedoheptulose 7-phosphate isomerase (reversible) (EC 5.3.1.-), no gene assigned.
- ATP + D-Glycero-D-manno-heptose 7-phosphate -> ADP + D-Glycero-D-manno-heptose 1,7-bisphosphate + H+ in the cytosol. D-glycero-D-manno-heptose 7-phosphate kinase (EC 2.7.1.167, 2.7.7.70), no gene assigned.
- D-Glycero-D-manno-heptose 1,7-bisphosphate + H2O -> D-Glycero-D-manno-heptose 1-phosphate + phosphate in the cytosol. D-glycero-D-manno-heptose 1,7-bisphosphate phosphatase (EC 3.1.3.82, 3.1.3.83), encoded by gmhB.
- ATP + D-Glycero-D-manno-heptose 1-phosphate + H+ -> ADP-D-glycero-D-manno-heptose + Diphosphate in the cytosol. D-glycero-D-manno-hepose 1-phosphate adenyltransferase (EC 2.7.1.167, 2.7.7.70), no gene assigned.
- ADP-D-glycero-D-manno-heptose -> ADP-L-glycero-D-manno-heptose in the cytosol. ADP-D-glycero-D-manno-heptose epimerase (EC 5.1.3.20), encoded by rfaD.
- dTDP-4-dehydro-6-deoxy-L-mannose(2-) + H+ + NADPH <-> dTDP-L-rhamnose + NADP+ in the cytosol. dTDP-4-dehydrorhamnose reductase, reversible (EC 1.1.1.133), encoded by Y11_RS07840 or Y11_RS07840.
- H2O + UDP-3-O-(3-hydroxytetradecanoyl)-N-acetylglucosamine -> Acetate + UDP-3-O-(3-hydroxytetradecanoyl)-D-glucosamine in the cytosol. UDP-3-O-acetylglucosamine deacetylase (EC 3.5.1.108), encoded by lpxC or lpxC.
- (R)-3-Hydroxytetradecanoyl-[acyl-carrier protein] + UDP-3-O-(3-hydroxytetradecanoyl)-D-glucosamine -> acyl carrier protein + H+ + UDP-2,3-bis(3-hydroxytetradecanoyl)glucosamine in the cytosol. UDP-3-O-(3-hydroxymyristoyl)glucosamine acyltransferase (EC 2.3.1.191), encoded by lpxD.
- 2,3-Bis(3-hydroxytetradecanoyl)-beta-D-glucosaminyl 1-phosphate + UDP-2,3-bis(3-hydroxytetradecanoyl)glucosamine -> H+ + Lipid A Disaccharide + UDP in the cytosol. Lipid A disaccaride synthase (EC 2.4.1.182), encoded by lpxB or lpxB.
- ATP + Lipid A Disaccharide -> ADP + H+ + 2,3,23-Tetrakis(beta-hydroxymyristoyl)-D-glucosaminyl-1,6-beta-D-glucosamine 1,4-bisphosphate in the cytosol. Tetraacyldisaccharide 4kinase (EC 2.7.1.130), encoded by lpxK or lpxK.
- H2O + UDP-2,3-bis(3-hydroxytetradecanoyl)glucosamine -> 2 H+ + 2,3-Bis(3-hydroxytetradecanoyl)-beta-D-glucosaminyl 1-phosphate + UMP in the cytosol. UDP-sugar hydrolase (EC 3.6.1.45), encoded by Y11_RS09285 or Y11_RS09285.

Genes: rfaD, Y11_RS02340, lpxP, lpxM, gmhB, rfaC, rfaF, rfaQ, kdsB, cdsA, kdsC, kdsA, lpxB, Y11_RS07840, lpxK, lpxD, lpxC, Y11_RS09285

Subsystem: Lipopolysaccharide biosynthesis